Pathway: Biosynthesis of amino acids - Psychrobacter sp. P11G5
KEGG pathway psyg01230
Organism: Psychrobacter sp. P11G5 (Prokaryotes > Bacteria > other Gammaproteobacteria > Psychrobacter)
Derived from the reference map by orthology, which does not show that the pathway is active here.
Class: Pathway map

## Valine/isoleucine biosynthesis, pyruvate => valine / 2-oxobutanoate => isoleucine (module M00019, complete in this genome)
1) Pyruvate => (S)-2-Acetolactate. (S)-2-Acetolactate + CO2 <=> 2 Pyruvate (R00226, EC 2.2.1.6). Catalysed by acetolactate synthase I/II/III large subunit: AK825_03050, AK825_04865, AK825_06850; acetolactate synthase I/III small subunit: AK825_03055.
2) (S)-2-Acetolactate <=> 3-Hydroxy-3-methyl-2-oxobutanoic acid (R05071, EC 1.1.1.86). Catalysed by ketol-acid reductoisomerase: AK825_03060.
3) 3-Hydroxy-3-methyl-2-oxobutanoic acid => (R)-2,3-Dihydroxy-3-methylbutanoate. (R)-2,3-Dihydroxy-3-methylbutanoate + NADP+ <=> 3-Hydroxy-3-methyl-2-oxobutanoic acid + NADPH + H+ (R04440, EC 1.1.1.86). Catalysed by ketol-acid reductoisomerase: AK825_03060.
Alternative to steps 2-3: (S)-2-Acetolactate => (R)-2,3-Dihydroxy-3-methylbutanoate. (R)-2,3-Dihydroxy-3-methylbutanoate + NADP+ <=> (S)-2-Acetolactate + NADPH + H+ (R04439, EC 1.1.1.86). Catalysed by ketol-acid reductoisomerase: AK825_03060.
4) (R)-2,3-Dihydroxy-3-methylbutanoate => 3-Methyl-2-oxobutanoic acid. (R)-2,3-Dihydroxy-3-methylbutanoate <=> 3-Methyl-2-oxobutanoic acid + H2O (R04441, EC 4.2.1.9). Catalysed by dihydroxy-acid dehydratase: AK825_08055.
5) 3-Methyl-2-oxobutanoic acid <=> L-Valine. L-Valine + 2-Oxoglutarate <=> 3-Methyl-2-oxobutanoic acid + L-Glutamate (R01214, EC 2.6.1.42). Catalysed by branched-chain amino acid aminotransferase: AK825_06520.
6) New starting compound: 2-Oxobutanoate => (S)-2-Aceto-2-hydroxybutanoate. Pyruvate + 2-Oxobutanoate <=> (S)-2-Aceto-2-hydroxybutanoate + CO2 (R08648, EC 2.2.1.6). Catalysed by acetolactate synthase I/II/III large subunit: AK825_03050, AK825_04865, AK825_06850; acetolactate synthase I/III small subunit: AK825_03055.
7) (S)-2-Aceto-2-hydroxybutanoate <=> (R)-3-Hydroxy-3-methyl-2-oxopentanoate (R05069, EC 1.1.1.86). Catalysed by ketol-acid reductoisomerase: AK825_03060.
8) (R)-3-Hydroxy-3-methyl-2-oxopentanoate => (R)-2,3-Dihydroxy-3-methylpentanoate. (R)-2,3-Dihydroxy-3-methylpentanoate + NADP+ <=> (R)-3-Hydroxy-3-methyl-2-oxopentanoate + NADPH + H+ (R05068, EC 1.1.1.86). Catalysed by ketol-acid reductoisomerase: AK825_03060.
9) (R)-2,3-Dihydroxy-3-methylpentanoate => (S)-3-Methyl-2-oxopentanoic acid. (R)-2,3-Dihydroxy-3-methylpentanoate <=> (S)-3-Methyl-2-oxopentanoic acid + H2O (R05070, EC 4.2.1.9). Catalysed by dihydroxy-acid dehydratase: AK825_08055.
10) (S)-3-Methyl-2-oxopentanoic acid <=> L-Isoleucine. L-Isoleucine + 2-Oxoglutarate <=> (S)-3-Methyl-2-oxopentanoic acid + L-Glutamate (R02199, EC 2.6.1.42). Catalysed by branched-chain amino acid aminotransferase: AK825_06520.

## Lysine biosynthesis, succinyl-DAP pathway, aspartate => lysine (module M00016, complete in this genome)
1) L-Aspartate => 4-Phospho-L-aspartate. ATP + L-Aspartate <=> ADP + 4-Phospho-L-aspartate (R00480, EC 2.7.2.4). Catalysed by aspartate kinase: AK825_08400.
2) 4-Phospho-L-aspartate => L-Aspartate 4-semialdehyde. L-Aspartate 4-semialdehyde + Orthophosphate + NADP+ <=> 4-Phospho-L-aspartate + NADPH + H+ (R02291, EC 1.2.1.11). Catalysed by aspartate-semialdehyde dehydrogenase: AK825_08715.
3) L-Aspartate 4-semialdehyde => (2S,4S)-4-Hydroxy-2,3,4,5-tetrahydrodipicolinate. L-Aspartate 4-semialdehyde + Pyruvate <=> (2S,4S)-4-Hydroxy-2,3,4,5-tetrahydrodipicolinate + H2O (R10147, EC 4.3.3.7). Catalysed by 4-hydroxy-tetrahydrodipicolinate synthase: AK825_00900, AK825_06755.
4) (2S,4S)-4-Hydroxy-2,3,4,5-tetrahydrodipicolinate => 2,3,4,5-Tetrahydrodipicolinate. 2,3,4,5-Tetrahydrodipicolinate + NAD+ + H2O <=> (2S,4S)-4-Hydroxy-2,3,4,5-tetrahydrodipicolinate + NADH + H+ (R04198, EC 1.17.1.8). Catalysed by 4-hydroxy-tetrahydrodipicolinate reductase: AK825_00175. Alternatively: 2,3,4,5-Tetrahydrodipicolinate + NADP+ + H2O <=> (2S,4S)-4-Hydroxy-2,3,4,5-tetrahydrodipicolinate + NADPH + H+ (R04199, EC 1.17.1.8). Catalysed by 4-hydroxy-tetrahydrodipicolinate reductase: AK825_00175.
5) 2,3,4,5-Tetrahydrodipicolinate => N-Succinyl-2-L-amino-6-oxoheptanedioate. Succinyl-CoA + 2,3,4,5-Tetrahydrodipicolinate + H2O <=> CoA + N-Succinyl-2-L-amino-6-oxoheptanedioate (R04365, EC 2.3.1.117). Catalysed by 2,3,4,5-tetrahydropyridine-2,6-dicarboxylate N-succinyltransferase: dapD (AK825_09620).
6) N-Succinyl-2-L-amino-6-oxoheptanedioate => N-Succinyl-LL-2,6-diaminoheptanedioate. N-Succinyl-LL-2,6-diaminoheptanedioate + 2-Oxoglutarate <=> N-Succinyl-2-L-amino-6-oxoheptanedioate + L-Glutamate (R04475, EC 2.6.1.17). Catalysed by acetylornithine/N-succinyldiaminopimelate aminotransferase: AK825_07575; N-succinyldiaminopimelate aminotransferase: AK825_02565.
7) N-Succinyl-LL-2,6-diaminoheptanedioate => LL-2,6-Diaminoheptanedioate. N-Succinyl-LL-2,6-diaminoheptanedioate + H2O <=> Succinate + LL-2,6-Diaminoheptanedioate (R02734, EC 3.5.1.18). Catalysed by succinyl-diaminopimelate desuccinylase: AK825_03195.
8) LL-2,6-Diaminoheptanedioate <=> meso-2,6-Diaminoheptanedioate (R02735, EC 5.1.1.7). Catalysed by diaminopimelate epimerase: AK825_01315.
9) meso-2,6-Diaminoheptanedioate => L-Lysine. meso-2,6-Diaminoheptanedioate <=> L-Lysine + CO2 (R00451, EC 4.1.1.20). Catalysed by diaminopimelate decarboxylase: AK825_01310.

## Histidine biosynthesis, PRPP => histidine (module M00026, complete in this genome)
1) 5-Phospho-alpha-D-ribose 1-diphosphate => 1-(5-Phospho-D-ribosyl)-ATP. 1-(5-Phospho-D-ribosyl)-ATP + Diphosphate <=> ATP + 5-Phospho-alpha-D-ribose 1-diphosphate (R01071, EC 2.4.2.17). Catalysed by ATP phosphoribosyltransferase: hisG (AK825_12510); ATP phosphoribosyltransferase regulatory subunit: AK825_04740.
2) 1-(5-Phospho-D-ribosyl)-ATP => Phosphoribosyl-AMP. 1-(5-Phospho-D-ribosyl)-ATP + H2O <=> Phosphoribosyl-AMP + Diphosphate (R04035, EC 3.6.1.31). Catalysed by phosphoribosyl-AMP cyclohydrolase / phosphoribosyl-ATP pyrophosphohydrolase: AK825_13060.
3) Phosphoribosyl-AMP => 5-(5-Phospho-D-ribosylaminoformimino)-1-(5-phosphoribosyl)-imidazole-4-carboxamide. Phosphoribosyl-AMP + H2O <=> 5-(5-Phospho-D-ribosylaminoformimino)-1-(5-phosphoribosyl)-imidazole-4-carboxamide (R04037, EC 3.5.4.19). Catalysed by phosphoribosyl-AMP cyclohydrolase / phosphoribosyl-ATP pyrophosphohydrolase: AK825_13060.
4) 5-(5-Phospho-D-ribosylaminoformimino)-1-(5-phosphoribosyl)-imidazole-4-carboxamide <=> N-(5'-Phospho-D-1'-ribulosylformimino)-5-amino-1-(5''-phospho-D-ribosyl)-4-imidazolecarboxamide (R04640, EC 5.3.1.16). Catalysed by phosphoribosylformimino-5-aminoimidazole carboxamide ribotide isomerase: AK825_13745.
5) N-(5'-Phospho-D-1'-ribulosylformimino)-5-amino-1-(5''-phospho-D-ribosyl)-4-imidazolecarboxamide => D-erythro-1-(Imidazol-4-yl)glycerol 3-phosphate. N-(5'-Phospho-D-1'-ribulosylformimino)-5-amino-1-(5''-phospho-D-ribosyl)-4-imidazolecarboxamide + L-Glutamine <=> D-erythro-1-(Imidazol-4-yl)glycerol 3-phosphate + 1-(5'-Phosphoribosyl)-5-amino-4-imidazolecarboxamide + L-Glutamate (R04558, EC 4.3.2.10). Catalysed by imidazole glycerol-phosphate synthase subunit HisF: AK825_13480; imidazole glycerol-phosphate synthase subunit HisH: hisH (AK825_13840).
6) D-erythro-1-(Imidazol-4-yl)glycerol 3-phosphate => 3-(Imidazol-4-yl)-2-oxopropyl phosphate. D-erythro-1-(Imidazol-4-yl)glycerol 3-phosphate <=> 3-(Imidazol-4-yl)-2-oxopropyl phosphate + H2O (R03457, EC 4.2.1.19). Catalysed by imidazoleglycerol-phosphate dehydratase: AK825_13845.
7) 3-(Imidazol-4-yl)-2-oxopropyl phosphate => L-Histidinol phosphate. L-Histidinol phosphate + 2-Oxoglutarate <=> 3-(Imidazol-4-yl)-2-oxopropyl phosphate + L-Glutamate (R03243, EC 2.6.1.9). Catalysed by histidinol-phosphate aminotransferase: AK825_06685, AK825_09675, AK825_09680, AK825_12500.
8) L-Histidinol phosphate => L-Histidinol. L-Histidinol phosphate + H2O <=> L-Histidinol + Orthophosphate (R03013, EC 3.1.3.15). Catalysed by histidinol-phosphatase: AK825_04455.
9) L-Histidinol => L-Histidinal. L-Histidinol + NAD+ <=> L-Histidinal + NADH + H+ (R03012, EC 1.1.1.23). Catalysed by histidinol dehydrogenase: AK825_12505.
10) L-Histidinal => L-Histidine. L-Histidinal + H2O + NAD+ <=> L-Histidine + NADH + H+ (R01163, EC 1.1.1.23). Catalysed by histidinol dehydrogenase: AK825_12505.

## Tryptophan biosynthesis, chorismate => tryptophan (module M00023, complete in this genome)
1) Chorismate => Anthranilate. Chorismate + Ammonia <=> Anthranilate + Pyruvate + H2O (R00985, EC 4.1.3.27). Catalysed by anthranilate synthase component I: AK825_02470; anthranilate synthase component II: AK825_06225. Alternatively: Chorismate + L-Glutamine <=> Anthranilate + Pyruvate + L-Glutamate (R00986, EC 4.1.3.27). Catalysed by anthranilate synthase component I: AK825_02470; anthranilate synthase component II: AK825_06225.
2) Anthranilate => N-(5-Phospho-D-ribosyl)anthranilate. N-(5-Phospho-D-ribosyl)anthranilate + Diphosphate <=> Anthranilate + 5-Phospho-alpha-D-ribose 1-diphosphate (R01073, EC 2.4.2.18). Catalysed by anthranilate phosphoribosyltransferase: trpD (AK825_06220).
3) N-(5-Phospho-D-ribosyl)anthranilate <=> 1-(2-Carboxyphenylamino)-1-deoxy-D-ribulose 5-phosphate (R03509, EC 5.3.1.24). Catalysed by phosphoribosylanthranilate isomerase: AK825_02745.
4) 1-(2-Carboxyphenylamino)-1-deoxy-D-ribulose 5-phosphate => Indoleglycerol phosphate. 1-(2-Carboxyphenylamino)-1-deoxy-D-ribulose 5-phosphate <=> Indoleglycerol phosphate + CO2 + H2O (R03508, EC 4.1.1.48). Catalysed by indole-3-glycerol phosphate synthase: trpC (AK825_06215).
5) Indoleglycerol phosphate => L-Tryptophan. L-Serine + Indoleglycerol phosphate <=> L-Tryptophan + D-Glyceraldehyde 3-phosphate + H2O (R02722, EC 4.2.1.20). Catalysed by tryptophan synthase alpha chain: AK825_02755; tryptophan synthase beta chain: AK825_01155, AK825_02750.

## Ornithine biosynthesis, glutamate => ornithine (module M00028, complete in this genome)
1) L-Glutamate => N-Acetyl-L-glutamate. Acetyl-CoA + L-Glutamate <=> CoA + N-Acetyl-L-glutamate (R00259, EC 2.3.1.1). Catalysed by glutamate N-acetyltransferase / amino-acid N-acetyltransferase: argJ (AK825_06630); amino-acid N-acetyltransferase: AK825_13620.
2) N-Acetyl-L-glutamate => N-Acetyl-L-glutamate 5-phosphate. ATP + N-Acetyl-L-glutamate <=> ADP + N-Acetyl-L-glutamate 5-phosphate (R02649, EC 2.7.2.8). Catalysed by acetylglutamate kinase: AK825_03350.
3) N-Acetyl-L-glutamate 5-phosphate => N-Acetyl-L-glutamate 5-semialdehyde. N-Acetyl-L-glutamate 5-semialdehyde + Orthophosphate + NADP+ <=> N-Acetyl-L-glutamate 5-phosphate + NADPH + H+ (R03443, EC 1.2.1.38). Catalysed by N-acetyl-gamma-glutamyl-phosphate reductase: AK825_08605.
4) N-Acetyl-L-glutamate 5-semialdehyde => N-Acetylornithine. N-Acetylornithine + 2-Oxoglutarate <=> N-Acetyl-L-glutamate 5-semialdehyde + L-Glutamate (R02283, EC 2.6.1.11). Catalysed by acetylornithine/N-succinyldiaminopimelate aminotransferase: AK825_07575.
5) N-Acetylornithine => L-Ornithine. N-Acetylornithine + H2O <=> Acetate + L-Ornithine (R00669, EC 3.5.1.16). Catalysed by acetylornithine deacetylase: AK825_11690. Alternatively: N-Acetylornithine + L-Glutamate <=> L-Ornithine + N-Acetyl-L-glutamate (R02282, EC 2.3.1.35). Catalysed by glutamate N-acetyltransferase / amino-acid N-acetyltransferase: argJ.

## Threonine biosynthesis, aspartate => homoserine => threonine (module M00018, complete in this genome)
1) L-Aspartate => 4-Phospho-L-aspartate. Reaction R00480 (AK825_08400), as in step 1 of module M00016.
2) 4-Phospho-L-aspartate => L-Aspartate 4-semialdehyde. Reaction R02291 (AK825_08715), as in step 2 of module M00016.
3) L-Aspartate 4-semialdehyde => L-Homoserine. L-Homoserine + NAD+ <=> L-Aspartate 4-semialdehyde + NADH + H+ (R01773, EC 1.1.1.3). Catalysed by homoserine dehydrogenase: AK825_01645. Alternatively: L-Homoserine + NADP+ <=> L-Aspartate 4-semialdehyde + NADPH + H+ (R01775, EC 1.1.1.3). Catalysed by homoserine dehydrogenase: AK825_01645.
4) L-Homoserine => O-Phospho-L-homoserine. ATP + L-Homoserine <=> ADP + O-Phospho-L-homoserine (R01771, EC 2.7.1.39). Catalysed by homoserine kinase type II: AK825_13475.
5) O-Phospho-L-homoserine => L-Threonine. O-Phospho-L-homoserine + H2O <=> L-Threonine + Orthophosphate (R01466, EC 4.2.3.1). Catalysed by threonine synthase: AK825_13985.

## Pentose phosphate pathway, non-oxidative phase, fructose-6P => ribose-5P (module M00007, complete in this genome)
1) D-Fructose 6-phosphate + D-Glyceraldehyde 3-phosphate <=> D-Erythrose 4-phosphate + D-Xylulose 5-phosphate (R01067, EC 2.2.1.1). Catalysed by transketolase: AK825_09845.
2) D-Erythrose 4-phosphate + D-Fructose 6-phosphate <=> Sedoheptulose 7-phosphate + D-Glyceraldehyde 3-phosphate. Sedoheptulose 7-phosphate + D-Glyceraldehyde 3-phosphate <=> D-Erythrose 4-phosphate + D-Fructose 6-phosphate (R08575, EC 2.2.1.2). Catalysed by transaldolase: AK825_06675.
3) Sedoheptulose 7-phosphate + D-Glyceraldehyde 3-phosphate <=> D-Ribose 5-phosphate + D-Xylulose 5-phosphate (R01641, EC 2.2.1.1). Catalysed by transketolase: AK825_09845.
4) D-Xylulose 5-phosphate <=> D-Ribulose 5-phosphate. D-Ribulose 5-phosphate <=> D-Xylulose 5-phosphate (R01529, EC 5.1.3.1). Catalysed by ribulose-phosphate 3-epimerase: AK825_11415.
5) D-Ribulose 5-phosphate <=> D-Ribose 5-phosphate. D-Ribose 5-phosphate <=> D-Ribulose 5-phosphate (R01056, EC 5.3.1.6). Catalysed by ribose 5-phosphate isomerase A: AK825_06110.

## Serine biosynthesis, glycerate-3P => serine (module M00020, complete in this genome)
1) 3-Phospho-D-glycerate <=> 3-Phosphonooxypyruvate. 3-Phospho-D-glycerate + NAD+ <=> 3-Phosphonooxypyruvate + NADH + H+ (R01513, EC 1.1.1.95). Catalysed by D-3-phosphoglycerate dehydrogenase / 2-oxoglutarate reductase: AK825_02375.
2) 3-Phosphonooxypyruvate <=> O-Phospho-L-serine. O-Phospho-L-serine + 2-Oxoglutarate <=> 3-Phosphonooxypyruvate + L-Glutamate (R04173, EC 2.6.1.52). Catalysed by phosphoserine aminotransferase: AK825_06260.
3) O-Phospho-L-serine => L-Serine. O-Phospho-L-serine + H2O <=> L-Serine + Orthophosphate (R00582, EC 3.1.3.3). Catalysed by phosphoserine phosphatase: AK825_12265.

## Phenylalanine biosynthesis, chorismate => phenylpyruvate => phenylalanine (module M00024, complete in this genome)
1) Chorismate <=> Prephenate (R01715, EC 5.4.99.5). Catalysed by chorismate mutase / prephenate dehydratase: AK825_06680.
2) Prephenate => Phenylpyruvate. Prephenate <=> Phenylpyruvate + H2O + CO2 (R01373, EC 4.2.1.51). Catalysed by chorismate mutase / prephenate dehydratase: AK825_06680.
3) Phenylpyruvate => L-Phenylalanine. L-Phenylalanine + 2-Oxoglutarate <=> Phenylpyruvate + L-Glutamate (R00694, EC 2.6.1.1, 2.6.1.57, 2.6.1.9). Catalysed by aspartate aminotransferase: AK825_09735; histidinol-phosphate aminotransferase: AK825_06685, AK825_09675, AK825_09680, AK825_12500; aromatic-amino-acid transaminase: AK825_05095.

## Tyrosine biosynthesis, chorismate => arogenate => tyrosine (module M00040, complete in this genome)
1) Chorismate => Prephenate. Reaction R01715 (AK825_06680), as in step 1 of module M00024.
2) Prephenate => L-Arogenate. Oxaloacetate + L-Arogenate <=> L-Aspartate + Prephenate (R01731, EC 2.6.1.57). Catalysed by aromatic-amino-acid transaminase: AK825_05095.
3) L-Arogenate => L-Tyrosine. L-Arogenate + NAD+ <=> L-Tyrosine + CO2 + NADH + H+ (R00732, EC 1.3.1.43). Catalysed by cyclohexadieny/prephenate dehydrogenase / 3-phosphoshikimate 1-carboxyvinyltransferase: AK825_06690.

## Citrate cycle, first carbon oxidation, oxaloacetate => 2-oxoglutarate (module M00010, complete in this genome)
1) Oxaloacetate + Acetyl-CoA => Citrate. Citrate + CoA <=> Acetyl-CoA + H2O + Oxaloacetate (R00351, EC 2.3.3.1, 2.3.3.5). Catalysed by citrate synthase: gltA (AK825_00575); 2-methylcitrate synthase: AK825_07305.
2) Citrate => Isocitrate. Citrate <=> cis-Aconitate + H2O (R01325, EC 4.2.1.3). Catalysed by aconitate hydratase 2 / 2-methylisocitrate dehydratase: AK825_09550; aconitate hydratase A / 2-methylisocitrate dehydratase: acnA (AK825_13445). Then: Isocitrate <=> cis-Aconitate + H2O (R01900, EC 4.2.1.3). Catalysed by aconitate hydratase 2 / 2-methylisocitrate dehydratase: AK825_09550; aconitate hydratase A / 2-methylisocitrate dehydratase: acnA. Alternatively: Citrate <=> Isocitrate (R01324, EC 4.2.1.3). Catalysed by aconitate hydratase 2 / 2-methylisocitrate dehydratase: AK825_09550; aconitate hydratase A / 2-methylisocitrate dehydratase: acnA.
3) Isocitrate => 2-Oxoglutarate. Isocitrate + NADP+ <=> Oxalosuccinate + NADPH + H+ (R01899, EC 1.1.1.42). Catalysed by isocitrate dehydrogenase: AK825_01820, AK825_01825. Then: Oxalosuccinate <=> 2-Oxoglutarate + CO2 (R00268, EC 1.1.1.42). Catalysed by isocitrate dehydrogenase: AK825_01820, AK825_01825. Alternatively: Isocitrate + NADP+ <=> 2-Oxoglutarate + CO2 + NADPH + H+ (R00267, EC 1.1.1.42). Catalysed by isocitrate dehydrogenase: AK825_01820, AK825_01825.

## Proline biosynthesis, glutamate => proline (module M00015, complete in this genome)
1) L-Glutamate => L-Glutamyl 5-phosphate. ATP + L-Glutamate <=> ADP + L-Glutamyl 5-phosphate (R00239, EC 2.7.2.11). Catalysed by glutamate 5-kinase: AK825_08615.
2) L-Glutamyl 5-phosphate => L-Glutamate 5-semialdehyde. L-Glutamate 5-semialdehyde + Orthophosphate + NADP+ <=> L-Glutamyl 5-phosphate + NADPH + H+ (R03313, EC 1.2.1.41). Catalysed by glutamate-5-semialdehyde dehydrogenase: AK825_01860.
3) L-Glutamate 5-semialdehyde => (S)-1-Pyrroline-5-carboxylate. L-Glutamate 5-semialdehyde <=> (S)-1-Pyrroline-5-carboxylate + H2O (R03314). Non-enzymatic.
4) (S)-1-Pyrroline-5-carboxylate => L-Proline. L-Proline + NADP+ <=> (S)-1-Pyrroline-5-carboxylate + NADPH + H+ (R01251, EC 1.5.1.2). Catalysed by pyrroline-5-carboxylate reductase: AK825_00995.

## Arginine biosynthesis, ornithine => arginine (module M00844, complete in this genome)
1) Carbamoyl phosphate + L-Ornithine => L-Citrulline. Carbamoyl phosphate + L-Ornithine <=> Orthophosphate + L-Citrulline (R01398, EC 2.1.3.3). Catalysed by ornithine carbamoyltransferase: AK825_06115.
2) L-Citrulline + L-Aspartate => N-(L-Arginino)succinate. ATP + L-Citrulline + L-Aspartate <=> AMP + Diphosphate + N-(L-Arginino)succinate (R01954, EC 6.3.4.5). Catalysed by argininosuccinate synthase: AK825_09920.
3) N-(L-Arginino)succinate => L-Arginine + Fumarate. N-(L-Arginino)succinate <=> Fumarate + L-Arginine (R01086, EC 4.3.2.1). Catalysed by argininosuccinate lyase: AK825_00520.

## Methionine biosynthesis, aspartate => homoserine => methionine (module M00017, partly present)
1) L-Aspartate => 4-Phospho-L-aspartate. Reaction R00480 (AK825_08400), as in step 1 of module M00016.
2) 4-Phospho-L-aspartate => L-Aspartate 4-semialdehyde. Reaction R02291 (AK825_08715), as in step 2 of module M00016.
3) L-Aspartate 4-semialdehyde => L-Homoserine. Reaction R01773 (AK825_01645), as in step 3 of module M00018. Alternatively: Reaction R01775 (AK825_01645), as in step 3 of module M00018.
4) L-Homoserine => O-Succinyl-L-homoserine. Succinyl-CoA + L-Homoserine <=> CoA + O-Succinyl-L-homoserine (R01777, EC 2.3.1.46). Catalysed by homoserine O-acetyltransferase/O-succinyltransferase: AK825_02400.
5) O-Succinyl-L-homoserine => L-Cystathionine. Reaction R03260. No gene is listed for this step.
6) From the product of step 3: L-Homoserine => O-Phospho-L-homoserine. Reaction R01771 (AK825_13475), as in step 4 of module M00018.
7) O-Phospho-L-homoserine => L-Cystathionine. Reaction R13363. No gene is listed for this step.
8) L-Cystathionine => L-Homocysteine. L-Cystathionine + H2O <=> L-Homocysteine + Ammonia + Pyruvate (R01286, EC 4.4.1.13). Catalysed by cysteine-S-conjugate beta-lyase: AK825_00055.
9) L-Homocysteine => L-Methionine. 5-Methyltetrahydrofolate + L-Homocysteine <=> Tetrahydrofolate + L-Methionine (R00946, EC 2.1.1.13). Catalysed by 5-methyltetrahydrofolate--homocysteine methyltransferase: AK825_02655. Alternatively: 5-Methyltetrahydropteroyltri-L-glutamate + L-Homocysteine <=> Tetrahydropteroyltri-L-glutamate + L-Methionine (R04405, EC 2.1.1.14). Catalysed by 5-methyltetrahydropteroyltriglutamate--homocysteine methyltransferase: AK825_13575.

## Shikimate pathway, phosphoenolpyruvate + erythrose-4P => chorismate (module M00022, partly present)
1) Phosphoenolpyruvate + D-Erythrose 4-phosphate => 2-Dehydro-3-deoxy-D-arabino-heptonate 7-phosphate. Phosphoenolpyruvate + D-Erythrose 4-phosphate + H2O <=> 2-Dehydro-3-deoxy-D-arabino-heptonate 7-phosphate + Orthophosphate (R01826, EC 2.5.1.54). Catalysed by 3-deoxy-7-phosphoheptulonate synthase: AK825_05880.
2) 2-Dehydro-3-deoxy-D-arabino-heptonate 7-phosphate => 3-Dehydroquinate. 2-Dehydro-3-deoxy-D-arabino-heptonate 7-phosphate <=> 3-Dehydroquinate + Orthophosphate (R03083, EC 4.2.3.4). Catalysed by 3-dehydroquinate synthase: AK825_12375.
3) 3-Dehydroquinate => 3-Dehydroshikimate. 3-Dehydroquinate <=> 3-Dehydroshikimate + H2O (R03084, EC 4.2.1.10). Catalysed by 3-dehydroquinate dehydratase II: AK825_06055.
4) 3-Dehydroshikimate => Shikimate. Shikimate + NADP+ <=> 3-Dehydroshikimate + NADPH + H+ (R02413, EC 1.1.1.25). Catalysed by shikimate dehydrogenase: AK825_00835.
5) Shikimate => Shikimate 3-phosphate. Reaction R02412. No gene is listed for this step.
6) Shikimate 3-phosphate => 5-O-(1-Carboxyvinyl)-3-phosphoshikimate. Phosphoenolpyruvate + Shikimate 3-phosphate <=> Orthophosphate + 5-O-(1-Carboxyvinyl)-3-phosphoshikimate (R03460, EC 2.5.1.19). Catalysed by cyclohexadieny/prephenate dehydrogenase / 3-phosphoshikimate 1-carboxyvinyltransferase: AK825_06690.
7) 5-O-(1-Carboxyvinyl)-3-phosphoshikimate => Chorismate. 5-O-(1-Carboxyvinyl)-3-phosphoshikimate <=> Chorismate + Orthophosphate (R01714, EC 4.2.3.5). Catalysed by chorismate synthase: AK825_08370.

## Glycolysis, core module involving three-carbon compounds (module M00002, partly present)
1) Glycerone phosphate <=> D-Glyceraldehyde 3-phosphate. D-Glyceraldehyde 3-phosphate <=> Glycerone phosphate (R01015, EC 5.3.1.1). Catalysed by triosephosphate isomerase (TIM): AK825_00370.
2) D-Glyceraldehyde 3-phosphate <=> 3-Phospho-D-glyceroyl phosphate. D-Glyceraldehyde 3-phosphate + Orthophosphate + NAD+ <=> 3-Phospho-D-glyceroyl phosphate + NADH + H+ (R01061, EC 1.2.1.12). Catalysed by glyceraldehyde 3-phosphate dehydrogenase (phosphorylating): AK825_08625, AK825_09765.
3) 3-Phospho-D-glyceroyl phosphate <=> 3-Phospho-D-glycerate. ATP + 3-Phospho-D-glycerate <=> ADP + 3-Phospho-D-glyceroyl phosphate (R01512, EC 2.7.2.3). Catalysed by phosphoglycerate kinase: AK825_03885.
4) 3-Phospho-D-glycerate <=> 2-Phospho-D-glycerate. 2-Phospho-D-glycerate <=> 3-Phospho-D-glycerate (R01518, EC 5.4.2.12). Catalysed by 2,3-bisphosphoglycerate-independent phosphoglycerate mutase: AK825_03845.
5) 2-Phospho-D-glycerate <=> Phosphoenolpyruvate. 2-Phospho-D-glycerate <=> Phosphoenolpyruvate + H2O (R00658, EC 4.2.1.11). Catalysed by enolase 1/2/3: eno (AK825_09955).
6) Phosphoenolpyruvate => Pyruvate. Reaction R00200. No gene is listed for this step.

## Tyrosine biosynthesis, chorismate => HPP => tyrosine (module M00025, partly present)
1) Chorismate => Prephenate. Reaction R01715 (AK825_06680), as in step 1 of module M00024.
2) Prephenate => 3-(4-Hydroxyphenyl)pyruvate. Prephenate + NAD+ <=> 3-(4-Hydroxyphenyl)pyruvate + CO2 + NADH + H+ (R01728, EC 1.3.1.12). Catalysed by cyclohexadieny/prephenate dehydrogenase / 3-phosphoshikimate 1-carboxyvinyltransferase: AK825_06690.
3) 3-(4-Hydroxyphenyl)pyruvate => L-Tyrosine. L-Tyrosine + 2-Oxoglutarate <=> 3-(4-Hydroxyphenyl)pyruvate + L-Glutamate (R00734, EC 2.6.1.1, 2.6.1.57, 2.6.1.9). Catalysed by aspartate aminotransferase: AK825_09735; histidinol-phosphate aminotransferase: AK825_06685, AK825_09675, AK825_09680, AK825_12500; aromatic-amino-acid transaminase: AK825_05095.

## Isoleucine biosynthesis, pyruvate => 2-oxobutanoate (module M00535, partly present)
1) Pyruvate => (R)-2-Methylmalate. Reaction R07399. No gene is listed for this step.
2) (R)-2-Methylmalate => 2-Methylmaleate. (R)-2-Methylmalate <=> 2-Methylmaleate + H2O (R03896, EC 4.2.1.35). Catalysed by 3-isopropylmalate/(R)-2-methylmalate dehydratase large subunit: AK825_09095; 3-isopropylmalate/(R)-2-methylmalate dehydratase small subunit: AK825_09090.
3) 2-Methylmaleate => D-erythro-3-Methylmalate. 2-Methylmaleate + H2O <=> D-erythro-3-Methylmalate (R03898, EC 4.2.1.35). Catalysed by 3-isopropylmalate/(R)-2-methylmalate dehydratase large subunit: AK825_09095; 3-isopropylmalate/(R)-2-methylmalate dehydratase small subunit: AK825_09090.
4) D-erythro-3-Methylmalate => 2-Oxobutanoate. 2-Oxobutanoate + CO2 + NADH + H+ <=> D-erythro-3-Methylmalate + NAD+ (R00994, EC 1.1.1.85). Catalysed by 3-isopropylmalate dehydrogenase: AK825_09080.

## Further reactions
N-Acetyl-L-citrulline => L-Citrulline. N-Acetyl-L-citrulline + H2O <=> Acetate + L-Citrulline (R09107, EC 3.5.1.16). Catalysed by acetylornithine deacetylase: AK825_11690.
L-Threonine => 2-Oxobutanoate. L-Threonine <=> 2-Oxobutanoate + Ammonia (R00996, EC 4.3.1.19). Catalysed by threonine dehydratase: AK825_06105.
L-Methionine => S-Adenosyl-L-methionine. Orthophosphate + Diphosphate + S-Adenosyl-L-methionine <=> ATP + L-Methionine + H2O (R00177, EC 2.5.1.6). Catalysed by S-adenosylmethionine synthetase: AK825_04530.
L-Arginine => L-Ornithine + Urea. L-Arginine + H2O <=> L-Ornithine + Urea (R00551, EC 3.5.3.1). Catalysed by arginase: AK825_10840.
D-Fructose 1,6-bisphosphate <=> D-Glyceraldehyde 3-phosphate. D-Fructose 1,6-bisphosphate <=> Glycerone phosphate + D-Glyceraldehyde 3-phosphate (R01068, EC 4.1.2.13). Catalysed by fructose-bisphosphate aldolase, class I: AK825_00505; fructose-bisphosphate aldolase, class II: AK825_03895.
L-Arogenate => L-Phenylalanine. L-Arogenate <=> L-Phenylalanine + H2O + CO2 (R00691, EC 4.2.1.51). Catalysed by chorismate mutase / prephenate dehydratase: AK825_06680.
L-Serine => O-Acetyl-L-serine. L-Serine + Acetyl-CoA <=> O-Acetyl-L-serine + CoA (R00586, EC 2.3.1.30). Catalysed by serine O-acetyltransferase: AK825_06720.
D-Ribose 5-phosphate => 5-Phospho-alpha-D-ribose 1-diphosphate. ATP + D-Ribose 5-phosphate <=> AMP + 5-Phospho-alpha-D-ribose 1-diphosphate (R01049, EC 2.7.6.1). Catalysed by ribose-phosphate pyrophosphokinase: AK825_01045.
3-Methyl-2-oxobutanoic acid => alpha-Isopropylmalate. alpha-Isopropylmalate + CoA <=> Acetyl-CoA + 3-Methyl-2-oxobutanoic acid + H2O (R01213, EC 2.3.3.13). Catalysed by 2-isopropylmalate synthase: AK825_06445.
alpha-Isopropylmalate => (2R,3S)-3-Isopropylmalate. (2R,3S)-3-Isopropylmalate <=> alpha-Isopropylmalate (R10170, EC 4.2.1.33). Catalysed by 3-isopropylmalate/(R)-2-methylmalate dehydratase large subunit: AK825_09095; 3-isopropylmalate/(R)-2-methylmalate dehydratase small subunit: AK825_09090.
(2R,3S)-3-Isopropylmalate => 4-Methyl-2-oxopentanoate. (2R,3S)-3-Isopropylmalate + NAD+ <=> 4-Methyl-2-oxopentanoate + CO2 + NADH + H+ (R10052, EC 1.1.1.85). Catalysed by 3-isopropylmalate dehydrogenase: AK825_09080.
L-Aspartate <=> Oxaloacetate. L-Aspartate + 2-Oxoglutarate <=> Oxaloacetate + L-Glutamate (R00355, EC 2.6.1.1). Catalysed by aspartate aminotransferase: AK825_09735.
L-Glutamate => L-Glutamine. ATP + L-Glutamate + Ammonia <=> ADP + Orthophosphate + L-Glutamine (R00253, EC 6.3.1.2). Catalysed by glutamine synthetase: AK825_04400, glnA (AK825_06230).
L-Glutamine => L-Glutamate. 2 L-Glutamate + NADP+ <=> L-Glutamine + 2-Oxoglutarate + NADPH + H+ (R00114, EC 1.4.1.13). Catalysed by glutamate synthase (NADPH) large chain: gltB (AK825_12365); glutamate synthase (NADPH) small chain: AK825_12360.
Glycine <=> L-Serine. 5,10-Methylenetetrahydrofolate + Glycine + H2O <=> Tetrahydrofolate + L-Serine (R00945, EC 2.1.2.1). Catalysed by glycine hydroxymethyltransferase: glyA (AK825_01840).
L-Serine => Pyruvate. L-Serine <=> Pyruvate + Ammonia (R00220, EC 4.3.1.17, 4.3.1.19). Catalysed by L-serine dehydratase: AK825_06640; threonine dehydratase: AK825_06105.
L-Ornithine => L-Proline. L-Ornithine <=> L-Proline + Ammonia (R00671, EC 4.3.1.12). Catalysed by ornithine cyclodeaminase: AK825_10835.
2-Oxoglutarate <=> L-Glutamate. L-Alanine + 2-Oxoglutarate <=> Pyruvate + L-Glutamate (R00258, EC 2.6.1.2). Catalysed by alanine-synthesizing transaminase: AK825_03950.
(S)-1-Pyrroline-5-carboxylate => L-Proline. L-Proline + NAD+ <=> (S)-1-Pyrroline-5-carboxylate + NADH + H+ (R01248, EC 1.5.1.2). Catalysed by pyrroline-5-carboxylate reductase: AK825_00995.
L-Phenylalanine => L-Tyrosine. Tetrahydrobiopterin + L-Phenylalanine + Oxygen <=> Dihydrobiopterin + L-Tyrosine + H2O (R01795, EC 1.14.16.1). Catalysed by phenylalanine-4-hydroxylase: AK825_05110.
O-Acetyl-L-serine => S-Sulfo-L-cysteine. O-Acetyl-L-serine + Thiosulfate <=> S-Sulfo-L-cysteine + Acetate (R03132, EC 2.5.1.144). Catalysed by S-sulfo-L-cysteine synthase (O-acetyl-L-serine-dependent): AK825_02180.
L-Histidinol => L-Histidine. L-Histidinol + 2 NAD+ + H2O <=> L-Histidine + 2 NADH + 2 H+ (R01158, EC 1.1.1.23). Catalysed by histidinol dehydrogenase: AK825_12505.
L-Leucine <=> 4-Methyl-2-oxopentanoate. L-Leucine + 2-Oxoglutarate <=> 4-Methyl-2-oxopentanoate + L-Glutamate (R01090, EC 2.6.1.42). Catalysed by branched-chain amino acid aminotransferase: AK825_06520.

## Modules complete in this genome
Valine/isoleucine biosynthesis, pyruvate => valine / 2-oxobutanoate => isoleucine (M00019)
Serine biosynthesis, glycerate-3P => serine (M00020)
Tryptophan biosynthesis, chorismate => tryptophan (M00023)
Phenylalanine biosynthesis, chorismate => phenylpyruvate => phenylalanine (M00024)
Histidine biosynthesis, PRPP => histidine (M00026)
Ornithine biosynthesis, glutamate => ornithine (M00028)
Tyrosine biosynthesis, chorismate => arogenate => tyrosine (M00040)
Citrate cycle, first carbon oxidation, oxaloacetate => 2-oxoglutarate (M00010)
PRPP biosynthesis, ribose-5P => PRPP (M00005)
Pentose phosphate pathway, non-oxidative phase, fructose-6P => ribose-5P (M00007)
Proline biosynthesis, glutamate => proline (M00015)
Lysine biosynthesis, succinyl-DAP pathway, aspartate => lysine (M00016)
Threonine biosynthesis, aspartate => homoserine => threonine (M00018)
Isoleucine biosynthesis, threonine => 2-oxobutanoate => isoleucine (M00570)
Leucine biosynthesis, 2-oxoisovalerate => 2-oxoisocaproate (M00432)
Arginine biosynthesis, ornithine => arginine (M00844)
